Tyrosine, Tryptophan, and Phenylalanine Metabolism in Escherichia coli (genome 562.58214)
Subsystem of BiGGr 562_58214, a genome-scale metabolic model of Escherichia coli (genome 562.58214). It holds 24 reactions and 24 genes.
The model file names no subsystems; reactions are grouped by the subsystem or pathway that their identifiers have in BiGG, VMH, KEGG or MetaCyc, so a group may be only a fragment of its pathway.

- D-erythrose 4-phosphate(2-) + H2O + phosphonatoenolpyruvate -> 7-phospho-2-dehydro-3-deoxy-D-arabino-heptonate + phosphate in the cytosol. 3-deoxy-D-arabino-heptulosonate 7-phosphate synthetase (EC 2.5.1.54), encoded by FOMECMBE_04044 or FOMECMBE_01329 or FOMECMBE_00415. Rhea 14717.
- 7-phospho-2-dehydro-3-deoxy-D-arabino-heptonate -> 3-dehydroquinate + phosphate in the cytosol. 3-dehydroquinate synthase (EC 4.2.3.4), encoded by FOMECMBE_03248. Rhea 21968.
- 3-dehydroquinate -> 3-dehydroshikimate + H2O in the cytosol. 3-dehydroquinate dehydratase, irreversible (EC 4.2.1.10), encoded by FOMECMBE_00427. Rhea 21096.
- 3-dehydroshikimate + hydron + NADPH(4-) <-> NADP(3-) + shikimate in the cytosol. shikimate dehydrogenase (EC 1.1.1.25, 1.1.1.282), encoded by FOMECMBE_03334 or FOMECMBE_00428. Rhea 17737.
- NADP(3-) + (-)-quinic acid -> 3-dehydroquinate + 2 hydron + NADPH(4-) in the cytosol. Quinate dehydrogenase (NADP), encoded by FOMECMBE_00428. Rhea 18425.
- 1-(2-carboxylatophenylamino)-1-deoxy-D-ribulose 5-phosphate(3-) + hydron -> (1S,2R)-1-C-(indol-3-yl)glycerol 3-phosphate(2-) + CO2 + H2O in the cytosol. indole-3-glycerol-phosphate synthase (EC 4.1.1.48), encoded by FOMECMBE_00781. Rhea 23476.
- (1S,2R)-1-C-(indol-3-yl)glycerol 3-phosphate(2-) -> glyceraldehyde 3-phosphate(2-) + 3H-indole in the cytosol. tryptophan synthase (indoleglycerol phosphate) (EC 4.1.2.8, 4.2.1.20), encoded by FOMECMBE_00783 and FOMECMBE_00782.
- H2O + L-tryptophan zwitterion <-> 3H-indole + ammonium + pyruvate in the cytosol. Tryptophanase (L-tryptophan) (EC 4.1.99.1), encoded by FOMECMBE_02876.
- 3H-indole + L-serine -> H2O + L-tryptophan zwitterion in the cytosol. tryptophan synthase (indole) (EC 4.2.1.122, 4.2.1.20), encoded by FOMECMBE_00783 and FOMECMBE_00782.
- (1S,2R)-1-C-(indol-3-yl)glycerol 3-phosphate(2-) + L-serine -> glyceraldehyde 3-phosphate(2-) + H2O + L-tryptophan zwitterion in the cytosol. tryptophan synthase (indoleglycerol phosphate) (EC 4.2.1.20), encoded by FOMECMBE_00783 and FOMECMBE_00782.
- hydron + prephenate(2-) -> CO2 + H2O + keto-phenylpyruvate in the cytosol. prephenate dehydratase (EC 4.2.1.51, 4.2.1.91), encoded by FOMECMBE_04046.
- 2-oxoglutarate(2-) + L-phenylalanine zwitterion <-> L-glutamate(1-) + keto-phenylpyruvate in the cytosol. phenylalanine transaminase (EC 2.6.1.1, 2.6.1.5, 2.6.1.57), encoded by FOMECMBE_02522 or FOMECMBE_01150 or FOMECMBE_02815. Rhea 25152.
- 2-oxoglutarate(2-) + L-tyrosine <-> 3-(4-hydroxyphenyl)pyruvate + L-glutamate(1-) in the cytosol. tyrosine transaminase (EC 2.6.1.1, 2.6.1.5, 2.6.1.57), encoded by FOMECMBE_02522 or FOMECMBE_01150 or FOMECMBE_02815. Rhea 15093.
- ATP(4-) + shikimate -> ADP(3-) + hydron + 3-phosphonatoshikimate(3-) in the cytosol. shikimate kinase (EC 2.7.1.71), encoded by FOMECMBE_03247 or FOMECMBE_01741. Rhea 13121.
- phosphonatoenolpyruvate + 3-phosphonatoshikimate(3-) <-> 5-O-(1-carboxylatovinyl)-3-phosphonatoshikimate + phosphate in the cytosol. 3-phosphoshikimate 1-carboxyvinyltransferase (EC 2.5.1.19), encoded by FOMECMBE_01170. Rhea 21256.
- 5-O-(1-carboxylatovinyl)-3-phosphonatoshikimate -> chorismate(2-) + phosphate in the cytosol. chorismate synthase (EC 4.2.3.5), encoded by FOMECMBE_04295. Rhea 21020.
- chorismate(2-) + L-glutamine -> anthranilate + L-glutamate(1-) + hydron + pyruvate in the cytosol. anthranilate synthase (EC 4.1.3.27), encoded by FOMECMBE_00780 and FOMECMBE_00779. Rhea 21732.
- anthranilate + 5-O-phosphonato-alpha-D-ribofuranosyl diphosphate(5-) -> diphosphate(3-) + N-(5-phosphonato-beta-D-ribosyl)anthranilate in the cytosol. anthranilate phosphoribosyltransferase (EC 2.4.2.18), encoded by FOMECMBE_00780. Rhea 11768.
- N-(5-phosphonato-beta-D-ribosyl)anthranilate -> 1-(2-carboxylatophenylamino)-1-deoxy-D-ribulose 5-phosphate(3-) in the cytosol. phosphoribosylanthranilate isomerase (irreversible) (EC 5.3.1.24), encoded by FOMECMBE_00781. Rhea 21540.
- acetyl-CoA(4-) + anthranilate -> N-acetylanthranilate + coenzyme A(4-) in the cytosol. acetyl-CoA:anthranilate acetyltransferase, encoded by FOMECMBE_00628. Rhea 28550.
- chorismate(2-) -> prephenate(2-) in the cytosol. chorismate mutase (EC 5.4.99.5), encoded by FOMECMBE_04046 or FOMECMBE_04045.
- NAD(1-) + prephenate(2-) -> 3-(4-hydroxyphenyl)pyruvate + CO2 + NADH(2-) in the cytosol. prephenate dehydrogenase (EC 1.3.1.12), encoded by FOMECMBE_04045.
- H2O + O(4)-phosphonatotyrosine(2-) -> phosphate + L-tyrosine in the periplasm. phospho-L-tyrosine phosphatase (periplasmic), encoded by FOMECMBE_02520.
- NAD(1-) + (-)-quinic acid -> 3-dehydroquinate + 2 hydron + NADH(2-) in the cytosol. Quinate dehydrogenase (EC 1.1.1.24, 1.1.1.282), encoded by FOMECMBE_00428. Rhea 22364.

Genes: FOMECMBE_03334, FOMECMBE_00428, FOMECMBE_02876, FOMECMBE_00783, FOMECMBE_00782, FOMECMBE_01170, FOMECMBE_00780, FOMECMBE_00779, FOMECMBE_04046, FOMECMBE_04045, FOMECMBE_04295, FOMECMBE_00781, FOMECMBE_00427, FOMECMBE_04044, FOMECMBE_01329, FOMECMBE_00415, FOMECMBE_02522, FOMECMBE_01150, FOMECMBE_02815, FOMECMBE_00628, FOMECMBE_02520, FOMECMBE_03247, FOMECMBE_01741, FOMECMBE_03248